Cardiolipin Biosynthesis CL(10:0/10:0/21:0/i-21:0) (SMP0175563, PW177255)

Organism: Homo sapiens
Category: Metabolite Pathway / Metabolic

Description
Cardiolipin (CL) is an important component of the inner mitochondrial membrane where it constitutes about 20% of the total lipid composition. It is essential for the optimal function of numerous enzymes that are involved in mitochondrial energy metabolism (Wikipedia). Cardiolipin biosynthesis occurs mainly in the mitochondria, but there also exists an alternative synthesis route for CDP-diacylglycerol that takes place in the endoplasmic reticulum. This second route may supplement this pathway. All membrane-localized enzymes are coloured dark green in the image. First, dihydroxyacetone phosphate (or glycerone phosphate) from glycolysis is used by the cytosolic enzyme glycerol-3-phosphate dehydrogenase [NAD(+)] to synthesize sn-glycerol 3-phosphate. Second, the mitochondrial outer membrane enzyme glycerol-3-phosphate acyltransferase esterifies an acyl-group to the sn-1 position of sn-glycerol 3-phosphate to form 1-acyl-sn-glycerol 3-phosphate (lysophosphatidic acid or LPA). Third, the enzyme 1-acyl-sn-glycerol-3-phosphate acyltransferase converts LPA into phosphatidic acid (PA or 1,2-diacyl-sn-glycerol 3-phosphate) by esterifying an acyl-group to the sn-2 position of the glycerol backbone. PA is then transferred to the inner mitochondrial membrane to continue cardiolipin synthesis. Fourth, magnesium-dependent phosphatidate cytidylyltransferase catalyzes the conversion of PA into CDP-diacylglycerol. Fifth, CDP-diacylglycerol--glycerol-3-phosphate 3-phosphatidyltransferase synthesizes phosphatidylglycerophosphate (PGP). Sixth, phosphatidylglycerophosphatase and protein-tyrosine phosphatase dephosphorylates PGP to form phosphatidylglycerol (PG). Last, cardiolipin synthase catalyzes the synthesis of cardiolipin by transferring a phosphatidyl group from a second CDP-diacylglycerol to PG. It requires a divalent metal cation cofactor.

References
PMID 16678169, PMID 21173190, PMID 22409430, PMID 18238778, PMID 16460752, PMID 24549054, PMID 7772607, PMID 14702039, PMID 17974005